A KEGG organism pathway
Organism: Sphingomonas radiodurans (Prokaryotes > Bacteria > Alphaproteobacteria > Sphingomonas) (part 1 of 7)
Derived from the reference map by orthology, which does not show that the pathway is active here.

Reaction sequence 1:
Step 1: Acetyl-[acyl-carrier protein] + Malonyl-[acyl-carrier protein] <=> Acetoacetyl-[acp]. Acetyl-[acyl-carrier protein] + Malonyl-[acyl-carrier protein] <=> Acetoacetyl-[acp] + CO2 + Acyl-carrier protein (R04355, EC 2.3.1.179). Catalysed by 3-oxoacyl-[acyl-carrier-protein] synthase II: fabF (LLW23_00345).
Step 2: Acetoacetyl-[acp] <=> (3R)-3-Hydroxybutanoyl-[acyl-carrier protein]. (3R)-3-Hydroxybutanoyl-[acyl-carrier protein] + NADP+ <=> Acetoacetyl-[acp] + NADPH + H+ (R04533, EC 1.1.1.100). Catalysed by 3-oxoacyl-[acyl-carrier protein] reductase: fabG (LLW23_00355), LLW23_02475, LLW23_03620, LLW23_06555, LLW23_06765, LLW23_12835, LLW23_17110.
Step 3: (3R)-3-Hydroxybutanoyl-[acyl-carrier protein] <=> But-2-enoyl-[acyl-carrier protein]. (3R)-3-Hydroxybutanoyl-[acyl-carrier protein] <=> But-2-enoyl-[acyl-carrier protein] + H2O (R04428, EC 4.2.1.59). Catalysed by 3-hydroxyacyl-[acyl-carrier-protein] dehydratase: fabZ (LLW23_00180).
Step 4: But-2-enoyl-[acyl-carrier protein] <=> Butyryl-[acp]. Butyryl-[acp] + NAD+ <=> But-2-enoyl-[acyl-carrier protein] + NADH + H+ (R04429, EC 1.3.1.9). Catalysed by enoyl-[acyl-carrier protein] reductase I: fabI (LLW23_12890); enoyl-[acyl-carrier protein] reductase II: LLW23_13300, LLW23_15370. Alternatively: Butyryl-[acp] + NADP+ <=> But-2-enoyl-[acyl-carrier protein] + NADPH + H+ (R04430, EC 1.3.1.10). Catalysed by enoyl-[acyl-carrier protein] reductase I: fabI.
Step 5: Butyryl-[acp] + Malonyl-[acyl-carrier protein] <=> 3-Oxohexanoyl-[acp]. Butyryl-[acp] + Malonyl-[acyl-carrier protein] <=> 3-Oxohexanoyl-[acp] + CO2 + Acyl-carrier protein (R04952, EC 2.3.1.179). Catalysed by 3-oxoacyl-[acyl-carrier-protein] synthase II: fabF.
Step 6: 3-Oxohexanoyl-[acp] <=> (3R)-3-Hydroxyhexanoyl-[acyl-carrier protein]. (3R)-3-Hydroxyhexanoyl-[acyl-carrier protein] + NADP+ <=> 3-Oxohexanoyl-[acp] + NADPH + H+ (R04953, EC 1.1.1.100). Catalysed by 3-oxoacyl-[acyl-carrier protein] reductase: fabG, LLW23_02475, LLW23_03620, LLW23_06555, LLW23_06765, LLW23_12835, LLW23_17110.
Step 7: (3R)-3-Hydroxyhexanoyl-[acyl-carrier protein] <=> trans-Hex-2-enoyl-[acp]. (3R)-3-Hydroxyhexanoyl-[acyl-carrier protein] <=> trans-Hex-2-enoyl-[acp] + H2O (R04954, EC 4.2.1.59). Catalysed by 3-hydroxyacyl-[acyl-carrier-protein] dehydratase: fabZ.
Step 8: trans-Hex-2-enoyl-[acp] <=> Hexanoyl-[acp]. Hexanoyl-[acp] + NAD+ <=> trans-Hex-2-enoyl-[acp] + NADH + H+ (R04955, EC 1.3.1.9). Catalysed by enoyl-[acyl-carrier protein] reductase I: fabI; enoyl-[acyl-carrier protein] reductase II: LLW23_13300, LLW23_15370. Alternatively: Hexanoyl-[acp] + NADP+ <=> trans-Hex-2-enoyl-[acp] + NADPH + H+ (R04956, EC 1.3.1.10). Catalysed by enoyl-[acyl-carrier protein] reductase I: fabI.
Step 9: Hexanoyl-[acp] + Malonyl-[acyl-carrier protein] <=> 3-Oxooctanoyl-[acp]. Hexanoyl-[acp] + Malonyl-[acyl-carrier protein] <=> 3-Oxooctanoyl-[acp] + CO2 + Acyl-carrier protein (R04957, EC 2.3.1.179). Catalysed by 3-oxoacyl-[acyl-carrier-protein] synthase II: fabF.
Step 10: 3-Oxooctanoyl-[acp] <=> (3R)-3-Hydroxyoctanoyl-[acyl-carrier protein]. (3R)-3-Hydroxyoctanoyl-[acyl-carrier protein] + NADP+ <=> 3-Oxooctanoyl-[acp] + NADPH + H+ (R04536, EC 1.1.1.100). Catalysed by 3-oxoacyl-[acyl-carrier protein] reductase: fabG, LLW23_02475, LLW23_03620, LLW23_06555, LLW23_06765, LLW23_12835, LLW23_17110.
Step 11: (3R)-3-Hydroxyoctanoyl-[acyl-carrier protein] <=> trans-Oct-2-enoyl-[acp]. (3R)-3-Hydroxyoctanoyl-[acyl-carrier protein] <=> trans-Oct-2-enoyl-[acp] + H2O (R04537, EC 4.2.1.59). Catalysed by 3-hydroxyacyl-[acyl-carrier-protein] dehydratase: fabZ.
Step 12: trans-Oct-2-enoyl-[acp] <=> Octanoyl-[acp]. Octanoyl-[acp] + NAD+ <=> trans-Oct-2-enoyl-[acp] + NADH + H+ (R04958, EC 1.3.1.9). Catalysed by enoyl-[acyl-carrier protein] reductase I: fabI; enoyl-[acyl-carrier protein] reductase II: LLW23_13300, LLW23_15370. Alternatively: Octanoyl-[acp] + NADP+ <=> trans-Oct-2-enoyl-[acp] + NADPH + H+ (R04959, EC 1.3.1.10). Catalysed by enoyl-[acyl-carrier protein] reductase I: fabI.
Step 13: Octanoyl-[acp] + Malonyl-[acyl-carrier protein] <=> 3-Oxodecanoyl-[acp]. Octanoyl-[acp] + Malonyl-[acyl-carrier protein] <=> 3-Oxodecanoyl-[acp] + CO2 + Acyl-carrier protein (R04960, EC 2.3.1.179). Catalysed by 3-oxoacyl-[acyl-carrier-protein] synthase II: fabF.
Step 14: 3-Oxodecanoyl-[acp] <=> (3R)-3-Hydroxydecanoyl-[acyl-carrier protein]. (3R)-3-Hydroxydecanoyl-[acyl-carrier protein] + NADP+ <=> 3-Oxodecanoyl-[acp] + NADPH (R04534, EC 1.1.1.100). Catalysed by 3-oxoacyl-[acyl-carrier protein] reductase: fabG, LLW23_02475, LLW23_03620, LLW23_06555, LLW23_06765, LLW23_12835, LLW23_17110.
Step 15: (3R)-3-Hydroxydecanoyl-[acyl-carrier protein] <=> trans-Dec-2-enoyl-[acp]. (3R)-3-Hydroxydecanoyl-[acyl-carrier protein] <=> trans-Dec-2-enoyl-[acp] + H2O (R04535, EC 4.2.1.59). Catalysed by 3-hydroxyacyl-[acyl-carrier-protein] dehydratase: fabZ.
Step 16: trans-Dec-2-enoyl-[acp] <=> Decanoyl-[acp]. Decanoyl-[acp] + NAD+ <=> trans-Dec-2-enoyl-[acp] + NADH + H+ (R04961, EC 1.3.1.9). Catalysed by enoyl-[acyl-carrier protein] reductase I: fabI; enoyl-[acyl-carrier protein] reductase II: LLW23_13300, LLW23_15370. Alternatively: Decanoyl-[acp] + NADP+ <=> trans-Dec-2-enoyl-[acp] + NADPH + H+ (R04962, EC 1.3.1.10). Catalysed by enoyl-[acyl-carrier protein] reductase I: fabI.
Step 17: Decanoyl-[acp] + Malonyl-[acyl-carrier protein] <=> 3-Oxododecanoyl-[acp]. Decanoyl-[acp] + Malonyl-[acyl-carrier protein] <=> 3-Oxododecanoyl-[acp] + CO2 + Acyl-carrier protein (R04963, EC 2.3.1.179). Catalysed by 3-oxoacyl-[acyl-carrier-protein] synthase II: fabF.
Step 18: 3-Oxododecanoyl-[acp] <=> (3R)-3-Hydroxydodecanoyl-[acyl-carrier protein]. (3R)-3-Hydroxydodecanoyl-[acyl-carrier protein] + NADP+ <=> 3-Oxododecanoyl-[acp] + NADPH + H+ (R04964, EC 1.1.1.100). Catalysed by 3-oxoacyl-[acyl-carrier protein] reductase: fabG, LLW23_02475, LLW23_03620, LLW23_06555, LLW23_06765, LLW23_12835, LLW23_17110.
Step 19: (3R)-3-Hydroxydodecanoyl-[acyl-carrier protein] <=> trans-Dodec-2-enoyl-[acp]. (3R)-3-Hydroxydodecanoyl-[acyl-carrier protein] <=> trans-Dodec-2-enoyl-[acp] + H2O (R04965, EC 4.2.1.59). Catalysed by 3-hydroxyacyl-[acyl-carrier-protein] dehydratase: fabZ.
Step 20: trans-Dodec-2-enoyl-[acp] <=> Dodecanoyl-[acyl-carrier protein]. Dodecanoyl-[acyl-carrier protein] + NAD+ <=> trans-Dodec-2-enoyl-[acp] + NADH + H+ (R04724, EC 1.3.1.9). Catalysed by enoyl-[acyl-carrier protein] reductase I: fabI; enoyl-[acyl-carrier protein] reductase II: LLW23_13300, LLW23_15370. Alternatively: Dodecanoyl-[acyl-carrier protein] + NADP+ <=> trans-Dodec-2-enoyl-[acp] + NADPH + H+ (R04725, EC 1.3.1.10). Catalysed by enoyl-[acyl-carrier protein] reductase I: fabI.
Step 21: Dodecanoyl-[acyl-carrier protein] + Malonyl-[acyl-carrier protein] <=> 3-Oxotetradecanoyl-[acp]. Dodecanoyl-[acyl-carrier protein] + Malonyl-[acyl-carrier protein] <=> 3-Oxotetradecanoyl-[acp] + CO2 + Acyl-carrier protein (R04726, EC 2.3.1.179). Catalysed by 3-oxoacyl-[acyl-carrier-protein] synthase II: fabF.
Step 22: 3-Oxotetradecanoyl-[acp] <=> (3R)-3-Hydroxytetradecanoyl-[acyl-carrier protein]. (3R)-3-Hydroxytetradecanoyl-[acyl-carrier protein] + NADP+ <=> 3-Oxotetradecanoyl-[acp] + NADPH + H+ (R04566, EC 1.1.1.100). Catalysed by 3-oxoacyl-[acyl-carrier protein] reductase: fabG, LLW23_02475, LLW23_03620, LLW23_06555, LLW23_06765, LLW23_12835, LLW23_17110.
Step 23: (3R)-3-Hydroxytetradecanoyl-[acyl-carrier protein] <=> trans-Tetradec-2-enoyl-[acp]. (3R)-3-Hydroxytetradecanoyl-[acyl-carrier protein] <=> trans-Tetradec-2-enoyl-[acp] + H2O (R04568, EC 4.2.1.59). Catalysed by 3-hydroxyacyl-[acyl-carrier-protein] dehydratase: fabZ.
Step 24: trans-Tetradec-2-enoyl-[acp] <=> Tetradecanoyl-[acp]. Tetradecanoyl-[acp] + NAD+ <=> trans-Tetradec-2-enoyl-[acp] + NADH + H+ (R04966, EC 1.3.1.9). Catalysed by enoyl-[acyl-carrier protein] reductase I: fabI; enoyl-[acyl-carrier protein] reductase II: LLW23_13300, LLW23_15370. Alternatively: Tetradecanoyl-[acp] + NADP+ <=> trans-Tetradec-2-enoyl-[acp] + NADPH + H+ (R04967, EC 1.3.1.10). Catalysed by enoyl-[acyl-carrier protein] reductase I: fabI.
Step 25: Tetradecanoyl-[acp] + Malonyl-[acyl-carrier protein] <=> 3-Oxohexadecanoyl-[acp]. Tetradecanoyl-[acp] + Malonyl-[acyl-carrier protein] <=> 3-Oxohexadecanoyl-[acp] + CO2 + Acyl-carrier protein (R04968, EC 2.3.1.179). Catalysed by 3-oxoacyl-[acyl-carrier-protein] synthase II: fabF.
Step 26: 3-Oxohexadecanoyl-[acp] <=> (3R)-3-Hydroxypalmitoyl-[acyl-carrier protein]. (3R)-3-Hydroxypalmitoyl-[acyl-carrier protein] + NADP+ <=> 3-Oxohexadecanoyl-[acp] + NADPH + H+ (R04543, EC 1.1.1.100). Catalysed by 3-oxoacyl-[acyl-carrier protein] reductase: fabG, LLW23_02475, LLW23_03620, LLW23_06555, LLW23_06765, LLW23_12835, LLW23_17110.
Step 27: (3R)-3-Hydroxypalmitoyl-[acyl-carrier protein] <=> trans-Hexadec-2-enoyl-[acp]. (3R)-3-Hydroxypalmitoyl-[acyl-carrier protein] <=> trans-Hexadec-2-enoyl-[acp] + H2O (R04544, EC 4.2.1.59). Catalysed by 3-hydroxyacyl-[acyl-carrier-protein] dehydratase: fabZ.
Step 28: trans-Hexadec-2-enoyl-[acp] <=> Hexadecanoyl-[acp]. Hexadecanoyl-[acp] + NAD+ <=> trans-Hexadec-2-enoyl-[acp] + NADH + H+ (R04969, EC 1.3.1.9). Catalysed by enoyl-[acyl-carrier protein] reductase I: fabI; enoyl-[acyl-carrier protein] reductase II: LLW23_13300, LLW23_15370. Alternatively: Hexadecanoyl-[acp] + NADP+ <=> trans-Hexadec-2-enoyl-[acp] + NADPH + H+ (R04970, EC 1.3.1.10). Catalysed by enoyl-[acyl-carrier protein] reductase I: fabI.

Reaction sequence 2 (genes listed for only part of it):
Step 1: Palmitoyl-CoA <=> trans-Hexadec-2-enoyl-CoA. Palmitoyl-CoA + FAD <=> trans-Hexadec-2-enoyl-CoA + FADH2 (R01279, EC 1.3.8.7). Catalysed by acyl-CoA dehydrogenase: LLW23_00905, LLW23_01070, LLW23_01325, LLW23_04540, LLW23_04595, LLW23_07190, LLW23_09410, LLW23_12025, LLW23_14720.
Step 2: trans-Hexadec-2-enoyl-CoA <=> (S)-3-Hydroxyhexadecanoyl-CoA. (S)-3-Hydroxyhexadecanoyl-CoA <=> trans-Hexadec-2-enoyl-CoA + H2O (R04738, EC 4.2.1.17). Catalysed by enoyl-CoA hydratase: LLW23_15795.
Step 3: (S)-3-Hydroxyhexadecanoyl-CoA <=> 3-Oxopalmitoyl-CoA. (S)-3-Hydroxyhexadecanoyl-CoA + NAD+ <=> 3-Oxopalmitoyl-CoA + NADH + H+ (R04737, EC 1.1.1.35). Catalysed by 3-hydroxyacyl-CoA dehydrogenase: LLW23_01065.
Step 4: 3-Oxopalmitoyl-CoA <=> Tetradecanoyl-CoA + Acetyl-CoA. Reaction R03991. No gene is listed for this step.
Step 5: Tetradecanoyl-CoA <=> trans-Tetradec-2-enoyl-CoA. Tetradecanoyl-CoA + FAD <=> trans-Tetradec-2-enoyl-CoA + FADH2 (R03990, EC 1.3.8.7). Catalysed by acyl-CoA dehydrogenase: LLW23_00905, LLW23_01070, LLW23_01325, LLW23_04540, LLW23_04595, LLW23_07190, LLW23_09410, LLW23_12025, LLW23_14720.
Step 6: trans-Tetradec-2-enoyl-CoA <=> (S)-3-Hydroxytetradecanoyl-CoA. (S)-3-Hydroxytetradecanoyl-CoA <=> trans-Tetradec-2-enoyl-CoA + H2O (R04740, EC 4.2.1.17). Catalysed by enoyl-CoA hydratase: LLW23_15795.
Step 7: (S)-3-Hydroxytetradecanoyl-CoA <=> 3-Oxotetradecanoyl-CoA. (S)-3-Hydroxytetradecanoyl-CoA + NAD+ <=> 3-Oxotetradecanoyl-CoA + NADH (R04739, EC 1.1.1.35). Catalysed by 3-hydroxyacyl-CoA dehydrogenase: LLW23_01065.
Step 8: 3-Oxotetradecanoyl-CoA <=> Lauroyl-CoA + Acetyl-CoA. Reaction R03858. No gene is listed for this step.
Step 9: Lauroyl-CoA <=> 2-trans-Dodecenoyl-CoA. Lauroyl-CoA + FAD <=> 2-trans-Dodecenoyl-CoA + FADH2 (R03857, EC 1.3.8.7). Catalysed by acyl-CoA dehydrogenase: LLW23_00905, LLW23_01070, LLW23_01325, LLW23_04540, LLW23_04595, LLW23_07190, LLW23_09410, LLW23_12025, LLW23_14720.
Step 10: 2-trans-Dodecenoyl-CoA <=> (S)-3-Hydroxydodecanoyl-CoA. (S)-3-Hydroxydodecanoyl-CoA <=> 2-trans-Dodecenoyl-CoA + H2O (R04170, EC 4.2.1.17). Catalysed by enoyl-CoA hydratase: LLW23_15795.
Step 11: (S)-3-Hydroxydodecanoyl-CoA <=> 3-Oxododecanoyl-CoA. (S)-3-Hydroxydodecanoyl-CoA + NAD+ <=> 3-Oxododecanoyl-CoA + NADH + H+ (R04741, EC 1.1.1.35). Catalysed by 3-hydroxyacyl-CoA dehydrogenase: LLW23_01065.
Step 12: 3-Oxododecanoyl-CoA <=> Decanoyl-CoA + Acetyl-CoA. Reaction R04742. No gene is listed for this step.
Step 13: Decanoyl-CoA <=> trans-Dec-2-enoyl-CoA. Decanoyl-CoA + FAD <=> trans-Dec-2-enoyl-CoA + FADH2 (R04754, EC 1.3.8.7). Catalysed by acyl-CoA dehydrogenase: LLW23_00905, LLW23_01070, LLW23_01325, LLW23_04540, LLW23_04595, LLW23_07190, LLW23_09410, LLW23_12025, LLW23_14720.
Step 14: trans-Dec-2-enoyl-CoA <=> (S)-Hydroxydecanoyl-CoA. (S)-Hydroxydecanoyl-CoA <=> trans-Dec-2-enoyl-CoA + H2O (R04744, EC 4.2.1.17). Catalysed by enoyl-CoA hydratase: LLW23_15795.
Step 15: (S)-Hydroxydecanoyl-CoA <=> 3-Oxodecanoyl-CoA. (S)-Hydroxydecanoyl-CoA + NAD+ <=> 3-Oxodecanoyl-CoA + NADH + H+ (R04743, EC 1.1.1.35). Catalysed by 3-hydroxyacyl-CoA dehydrogenase: LLW23_01065.
Step 16: 3-Oxodecanoyl-CoA <=> Octanoyl-CoA + Acetyl-CoA. Reaction R03778. No gene is listed for this step.
Step 17: Octanoyl-CoA <=> trans-Oct-2-enoyl-CoA. Octanoyl-CoA + FAD <=> trans-Oct-2-enoyl-CoA + FADH2 (R03777, EC 1.3.8.7). Catalysed by acyl-CoA dehydrogenase: LLW23_00905, LLW23_01070, LLW23_01325, LLW23_04540, LLW23_04595, LLW23_07190, LLW23_09410, LLW23_12025, LLW23_14720.
Step 18: trans-Oct-2-enoyl-CoA <=> (S)-3-Hydroxyoctanoyl-CoA. (S)-3-Hydroxyoctanoyl-CoA <=> trans-Oct-2-enoyl-CoA + H2O (R04746, EC 4.2.1.17). Catalysed by enoyl-CoA hydratase: LLW23_15795.
Step 19: (S)-3-Hydroxyoctanoyl-CoA <=> 3-Oxooctanoyl-CoA. (S)-3-Hydroxyoctanoyl-CoA + NAD+ <=> 3-Oxooctanoyl-CoA + NADH + H+ (R04745, EC 1.1.1.35). Catalysed by 3-hydroxyacyl-CoA dehydrogenase: LLW23_01065.
Step 20: 3-Oxooctanoyl-CoA <=> Hexanoyl-CoA + Acetyl-CoA. Reaction R04747. No gene is listed for this step.
Step 21: Hexanoyl-CoA <=> trans-Hex-2-enoyl-CoA. Hexanoyl-CoA + FAD <=> trans-Hex-2-enoyl-CoA + FADH2 (R04751, EC 1.3.8.7). Catalysed by acyl-CoA dehydrogenase: LLW23_00905, LLW23_01070, LLW23_01325, LLW23_04540, LLW23_04595, LLW23_07190, LLW23_09410, LLW23_12025, LLW23_14720.
Step 22: trans-Hex-2-enoyl-CoA <=> (S)-Hydroxyhexanoyl-CoA. (S)-Hydroxyhexanoyl-CoA <=> trans-Hex-2-enoyl-CoA + H2O (R04749, EC 4.2.1.17). Catalysed by enoyl-CoA hydratase: LLW23_15795.
Step 23: (S)-Hydroxyhexanoyl-CoA <=> 3-Oxohexanoyl-CoA. (S)-Hydroxyhexanoyl-CoA + NAD+ <=> 3-Oxohexanoyl-CoA + NADH + H+ (R04748, EC 1.1.1.35). Catalysed by 3-hydroxyacyl-CoA dehydrogenase: LLW23_01065.
Step 24: 3-Oxohexanoyl-CoA <=> Butanoyl-CoA + Acetyl-CoA. Acetyl-CoA + Butanoyl-CoA <=> CoA + 3-Oxohexanoyl-CoA (R01177, EC 2.3.1.9). Catalysed by acetyl-CoA C-acetyltransferase: LLW23_02010, LLW23_06510, LLW23_10305, LLW23_12460, LLW23_14210, LLW23_16865.
Step 25: Butanoyl-CoA <=> Crotonoyl-CoA. Butanoyl-CoA + FAD <=> FADH2 + Crotonoyl-CoA (R01175, EC 1.3.8.7). Catalysed by acyl-CoA dehydrogenase: LLW23_00905, LLW23_01070, LLW23_01325, LLW23_04540, LLW23_04595, LLW23_07190, LLW23_09410, LLW23_12025, LLW23_14720.
Step 26: Crotonoyl-CoA <=> (S)-3-Hydroxybutanoyl-CoA. (S)-3-Hydroxybutanoyl-CoA <=> Crotonoyl-CoA + H2O (R03026, EC 4.2.1.17). Catalysed by enoyl-CoA hydratase: LLW23_15795.
Step 27: (S)-3-Hydroxybutanoyl-CoA <=> Acetoacetyl-CoA. (S)-3-Hydroxybutanoyl-CoA + NAD+ <=> Acetoacetyl-CoA + NADH + H+ (R01975, EC 1.1.1.35). Catalysed by 3-hydroxyacyl-CoA dehydrogenase: LLW23_01065.
Step 28: Acetoacetyl-CoA <=> Acetyl-CoA. 2 Acetyl-CoA <=> CoA + Acetoacetyl-CoA (R00238, EC 2.3.1.9). Catalysed by acetyl-CoA C-acetyltransferase: LLW23_02010, LLW23_06510, LLW23_10305, LLW23_12460, LLW23_14210, LLW23_16865.

Reaction sequence 3:
Step 1: beta-D-Glucose 6-phosphate <=> D-Glucono-1,5-lactone 6-phosphate. beta-D-Glucose 6-phosphate + NADP+ <=> D-Glucono-1,5-lactone 6-phosphate + NADPH + H+ (R02736, EC 1.1.1.363, 1.1.1.49). Catalysed by glucose-6-phosphate 1-dehydrogenase: zwf (LLW23_16725). Alternatively: beta-D-Glucose 6-phosphate + NAD+ <=> D-Glucono-1,5-lactone 6-phosphate + NADH + H+ (R10907, EC 1.1.1.363). Catalysed by glucose-6-phosphate 1-dehydrogenase: zwf.
Step 2: D-Glucono-1,5-lactone 6-phosphate <=> 6-Phospho-D-gluconate. D-Glucono-1,5-lactone 6-phosphate + H2O <=> 6-Phospho-D-gluconate (R02035, EC 3.1.1.31). Catalysed by 6-phosphogluconolactonase: pgl (LLW23_16720).
Step 3: 6-Phospho-D-gluconate <=> D-Ribulose 5-phosphate. 6-Phospho-D-gluconate + NADP+ <=> D-Ribulose 5-phosphate + CO2 + NADPH + H+ (R01528, EC 1.1.1.44). Catalysed by 6-phosphogluconate dehydrogenase: gnd (LLW23_14245). Alternatively: 6-Phospho-D-gluconate + NAD+ <=> D-Ribulose 5-phosphate + CO2 + NADH + H+ (R10221, EC 1.1.1.343). Catalysed by 6-phosphogluconate dehydrogenase: gnd.
Step 4: D-Ribulose 5-phosphate <=> D-Xylulose 5-phosphate (R01529, EC 5.1.3.1). Catalysed by ribulose-phosphate 3-epimerase: rpe (LLW23_10035).
Step 5: From the product of step 3: D-Ribulose 5-phosphate <=> D-Ribose 5-phosphate. D-Ribose 5-phosphate <=> D-Ribulose 5-phosphate (R01056, EC 5.3.1.6). Catalysed by ribose 5-phosphate isomerase A: rpiA (LLW23_14225); ribose 5-phosphate isomerase B: rpiB (LLW23_06525).
Step 6: D-Ribose 5-phosphate + D-Xylulose 5-phosphate <=> Sedoheptulose 7-phosphate + D-Glyceraldehyde 3-phosphate. Sedoheptulose 7-phosphate + D-Glyceraldehyde 3-phosphate <=> D-Ribose 5-phosphate + D-Xylulose 5-phosphate (R01641, EC 2.2.1.1). Catalysed by transketolase: tkt (LLW23_14235).
Step 7: Sedoheptulose 7-phosphate + D-Glyceraldehyde 3-phosphate <=> D-Erythrose 4-phosphate + D-Fructose 6-phosphate (R08575, EC 2.2.1.2). Catalysed by transaldolase: tal (LLW23_14240).
Step 8: D-Erythrose 4-phosphate + D-Xylulose 5-phosphate <=> D-Fructose 6-phosphate + D-Glyceraldehyde 3-phosphate. D-Fructose 6-phosphate + D-Glyceraldehyde 3-phosphate <=> D-Erythrose 4-phosphate + D-Xylulose 5-phosphate (R01067, EC 2.2.1.1). Catalysed by transketolase: tkt.
Step 9: D-Fructose 6-phosphate <=> alpha-D-Glucose 6-phosphate. alpha-D-Glucose 6-phosphate <=> D-Fructose 6-phosphate (R13199, EC 5.3.1.9). Catalysed by glucose-6-phosphate isomerase: pgi (LLW23_15555).
Step 10: alpha-D-Glucose 6-phosphate <=> beta-D-Glucose 6-phosphate (R02739, EC 5.3.1.9). Catalysed by glucose-6-phosphate isomerase: pgi.

Reaction sequence 4:
Step 1: Acetyl-CoA + Oxaloacetate <=> Citrate. Citrate + CoA <=> Acetyl-CoA + H2O + Oxaloacetate (R00351, EC 2.3.3.1). Catalysed by citrate synthase: LLW23_15610.
Step 2: Citrate <=> Isocitrate. Citrate <=> cis-Aconitate + H2O (R01325, EC 4.2.1.3). Catalysed by aconitate hydratase: acnA (LLW23_03910). Then: Isocitrate <=> cis-Aconitate + H2O (R01900, EC 4.2.1.3). Catalysed by aconitate hydratase: acnA. Alternatively: Citrate <=> Isocitrate (R01324, EC 4.2.1.3). Catalysed by aconitate hydratase: acnA.
Step 3: Isocitrate <=> 2-Oxoglutarate. Isocitrate + NADP+ <=> Oxalosuccinate + NADPH + H+ (R01899, EC 1.1.1.42). Catalysed by isocitrate dehydrogenase: LLW23_00245. Then: Oxalosuccinate <=> 2-Oxoglutarate + CO2 (R00268, EC 1.1.1.42). Catalysed by isocitrate dehydrogenase: LLW23_00245. Alternatively: Isocitrate + NADP+ <=> 2-Oxoglutarate + CO2 + NADPH + H+ (R00267, EC 1.1.1.42). Catalysed by isocitrate dehydrogenase: LLW23_00245.
Step 4: 2-Oxoglutarate + Enzyme N6-(lipoyl)lysine => [Dihydrolipoyllysine-residue succinyltransferase] S-succinyldihydrolipoyllysine. 2-Oxoglutarate + Thiamin diphosphate <=> 3-Carboxy-1-hydroxypropyl-ThPP + CO2 (R00621, EC 1.2.4.2). Catalysed by 2-oxoglutarate dehydrogenase E1 component: LLW23_15010. Then: 3-Carboxy-1-hydroxypropyl-ThPP + Enzyme N6-(lipoyl)lysine <=> [Dihydrolipoyllysine-residue succinyltransferase] S-succinyldihydrolipoyllysine + Thiamin diphosphate (R03316, EC 1.2.4.2). Catalysed by 2-oxoglutarate dehydrogenase E1 component: LLW23_15010. Alternatively: 2-Oxoglutarate + Enzyme N6-(lipoyl)lysine <=> [Dihydrolipoyllysine-residue succinyltransferase] S-succinyldihydrolipoyllysine + CO2 (R01700, EC 1.2.4.2). Catalysed by 2-oxoglutarate dehydrogenase E1 component: LLW23_15010.
Step 5: [Dihydrolipoyllysine-residue succinyltransferase] S-succinyldihydrolipoyllysine => Succinyl-CoA + Enzyme N6-(dihydrolipoyl)lysine. Succinyl-CoA + Enzyme N6-(dihydrolipoyl)lysine <=> CoA + [Dihydrolipoyllysine-residue succinyltransferase] S-succinyldihydrolipoyllysine (R02570, EC 2.3.1.61). Catalysed by 2-oxoglutarate dehydrogenase E2 component (dihydrolipoamide succinyltransferase): odhB (LLW23_15005).
Step 6: Enzyme N6-(dihydrolipoyl)lysine <=> Enzyme N6-(lipoyl)lysine. Enzyme N6-(dihydrolipoyl)lysine + NAD+ <=> Enzyme N6-(lipoyl)lysine + NADH + H+ (R07618, EC 1.8.1.4). Catalysed by dihydrolipoyl dehydrogenase: lpdA (LLW23_11260), lpdA (LLW23_16960).
Step 7: Succinyl-CoA <=> Succinate. ATP + Succinate + CoA <=> ADP + Orthophosphate + Succinyl-CoA (R00405, EC 6.2.1.5). Catalysed by succinyl-CoA synthetase alpha subunit: sucD (LLW23_15015); succinyl-CoA synthetase beta subunit: sucC (LLW23_10440).
Step 8: Succinate <=> Fumarate. Quinone + Succinate <=> Hydroquinone + Fumarate (R02164, EC 1.3.5.1). Catalysed by succinate dehydrogenase flavoprotein subunit: sdhA (LLW23_15065); succinate dehydrogenase iron-sulfur subunit: LLW23_15035; succinate dehydrogenase cytochrome b subunit: sdhC (LLW23_15075); succinate dehydrogenase membrane anchor subunit: sdhD (LLW23_15070).
Step 9: Fumarate <=> (S)-Malate. (S)-Malate <=> Fumarate + H2O (R01082, EC 4.2.1.2). Catalysed by fumarate hydratase, class I: LLW23_15350; fumarate hydratase, class II: fumC (LLW23_01890).
Step 10: (S)-Malate <=> Oxaloacetate. (S)-Malate + NAD+ <=> Oxaloacetate + NADH + H+ (R00342, EC 1.1.1.37). Catalysed by malate dehydrogenase: mdh (LLW23_15020).

Reaction sequence 5:
Step 1: Pyruvate <=> (S)-2-Acetolactate. (S)-2-Acetolactate + CO2 <=> 2 Pyruvate (R00226, EC 2.2.1.6). Catalysed by acetolactate synthase I/II/III large subunit: LLW23_10230, LLW23_17090; acetolactate synthase I/III small subunit: ilvN (LLW23_17085).
Step 2: (S)-2-Acetolactate <=> 3-Hydroxy-3-methyl-2-oxobutanoic acid (R05071, EC 1.1.1.86). Catalysed by ketol-acid reductoisomerase: ilvC (LLW23_17080).
Step 3: 3-Hydroxy-3-methyl-2-oxobutanoic acid => (R)-2,3-Dihydroxy-3-methylbutanoate. (R)-2,3-Dihydroxy-3-methylbutanoate + NADP+ <=> 3-Hydroxy-3-methyl-2-oxobutanoic acid + NADPH + H+ (R04440, EC 1.1.1.86). Catalysed by ketol-acid reductoisomerase: ilvC.
Alternative to steps 2-3: (S)-2-Acetolactate => (R)-2,3-Dihydroxy-3-methylbutanoate. (R)-2,3-Dihydroxy-3-methylbutanoate + NADP+ <=> (S)-2-Acetolactate + NADPH + H+ (R04439, EC 1.1.1.86). Catalysed by ketol-acid reductoisomerase: ilvC.
Step 4: (R)-2,3-Dihydroxy-3-methylbutanoate <=> 3-Methyl-2-oxobutanoic acid. (R)-2,3-Dihydroxy-3-methylbutanoate <=> 3-Methyl-2-oxobutanoic acid + H2O (R04441, EC 4.2.1.9). Catalysed by dihydroxy-acid dehydratase: ilvD (LLW23_16660).
Step 5: 3-Methyl-2-oxobutanoic acid <=> L-Valine. L-Valine + 2-Oxoglutarate <=> 3-Methyl-2-oxobutanoic acid + L-Glutamate (R01214, EC 2.6.1.42). Catalysed by branched-chain amino acid aminotransferase: LLW23_02410, LLW23_16965.
Step 6: New starting compound: 2-Oxobutanoate <=> (S)-2-Aceto-2-hydroxybutanoate. Pyruvate + 2-Oxobutanoate <=> (S)-2-Aceto-2-hydroxybutanoate + CO2 (R08648, EC 2.2.1.6). Catalysed by acetolactate synthase I/II/III large subunit: LLW23_10230, LLW23_17090; acetolactate synthase I/III small subunit: ilvN.
Step 7: (S)-2-Aceto-2-hydroxybutanoate <=> (R)-3-Hydroxy-3-methyl-2-oxopentanoate (R05069, EC 1.1.1.86). Catalysed by ketol-acid reductoisomerase: ilvC.
Step 8: (R)-3-Hydroxy-3-methyl-2-oxopentanoate => (R)-2,3-Dihydroxy-3-methylpentanoate. (R)-2,3-Dihydroxy-3-methylpentanoate + NADP+ <=> (R)-3-Hydroxy-3-methyl-2-oxopentanoate + NADPH + H+ (R05068, EC 1.1.1.86). Catalysed by ketol-acid reductoisomerase: ilvC.
Step 9: (R)-2,3-Dihydroxy-3-methylpentanoate <=> (S)-3-Methyl-2-oxopentanoic acid. (R)-2,3-Dihydroxy-3-methylpentanoate <=> (S)-3-Methyl-2-oxopentanoic acid + H2O (R05070, EC 4.2.1.9). Catalysed by dihydroxy-acid dehydratase: ilvD.
Step 10: (S)-3-Methyl-2-oxopentanoic acid <=> L-Isoleucine. L-Isoleucine + 2-Oxoglutarate <=> (S)-3-Methyl-2-oxopentanoic acid + L-Glutamate (R02199, EC 2.6.1.42). Catalysed by branched-chain amino acid aminotransferase: LLW23_02410, LLW23_16965.

Reaction sequence 6:
Step 1: 5-Phospho-alpha-D-ribose 1-diphosphate + L-Glutamine <=> 5-Phosphoribosylamine. 5-Phosphoribosylamine + Diphosphate + L-Glutamate <=> L-Glutamine + 5-Phospho-alpha-D-ribose 1-diphosphate + H2O (R01072, EC 2.4.2.14). Catalysed by amidophosphoribosyltransferase: purF (LLW23_14525).
Step 2: 5-Phosphoribosylamine <=> 5'-Phosphoribosylglycinamide. ATP + 5-Phosphoribosylamine + Glycine <=> ADP + Orthophosphate + 5'-Phosphoribosylglycinamide (R04144, EC 6.3.4.13). Catalysed by phosphoribosylamine---glycine ligase: purD (LLW23_11090).
Step 3: 5'-Phosphoribosylglycinamide <=> 5'-Phosphoribosyl-N-formylglycinamide. 10-Formyltetrahydrofolate + 5'-Phosphoribosylglycinamide <=> Tetrahydrofolate + 5'-Phosphoribosyl-N-formylglycinamide (R04325, EC 2.1.2.2). Catalysed by phosphoribosylglycinamide formyltransferase 1: purN (LLW23_17540).
Step 4: 5'-Phosphoribosyl-N-formylglycinamide <=> 2-(Formamido)-N1-(5'-phosphoribosyl)acetamidine. ATP + 5'-Phosphoribosyl-N-formylglycinamide + L-Glutamine + H2O <=> ADP + Orthophosphate + 2-(Formamido)-N1-(5'-phosphoribosyl)acetamidine + L-Glutamate (R04463, EC 6.3.5.3). Catalysed by phosphoribosylformylglycinamidine synthase subunit PurS: purS (LLW23_01545); phosphoribosylformylglycinamidine synthase subunit PurQ / glutaminase: purQ (LLW23_01550); phosphoribosylformylglycinamidine synthase subunit PurL: purL (LLW23_16285).
Step 5: 2-(Formamido)-N1-(5'-phosphoribosyl)acetamidine <=> Aminoimidazole ribotide. ATP + 2-(Formamido)-N1-(5'-phosphoribosyl)acetamidine <=> ADP + Orthophosphate + Aminoimidazole ribotide (R04208, EC 6.3.3.1). Catalysed by phosphoribosylformylglycinamidine cyclo-ligase: purM (LLW23_17545).
Step 6: Aminoimidazole ribotide <=> 5-Carboxyamino-1-(5-phospho-D-ribosyl)imidazole. ATP + Aminoimidazole ribotide + HCO3- <=> ADP + Orthophosphate + 5-Carboxyamino-1-(5-phospho-D-ribosyl)imidazole (R07404, EC 6.3.4.18). Catalysed by 5-(carboxyamino)imidazole ribonucleotide synthase: LLW23_10865.
Step 7: 5-Carboxyamino-1-(5-phospho-D-ribosyl)imidazole <=> 1-(5-Phospho-D-ribosyl)-5-amino-4-imidazolecarboxylate (R07405, EC 5.4.99.18). Catalysed by 5-(carboxyamino)imidazole ribonucleotide mutase: purE (LLW23_10870).
Step 8: 1-(5-Phospho-D-ribosyl)-5-amino-4-imidazolecarboxylate <=> 1-(5'-Phosphoribosyl)-5-amino-4-(N-succinocarboxamide)-imidazole. ATP + 1-(5-Phospho-D-ribosyl)-5-amino-4-imidazolecarboxylate + L-Aspartate <=> ADP + Orthophosphate + 1-(5'-Phosphoribosyl)-5-amino-4-(N-succinocarboxamide)-imidazole (R04591, EC 6.3.2.6). Catalysed by phosphoribosylaminoimidazole-succinocarboxamide synthase: LLW23_01530.
Step 9: 1-(5'-Phosphoribosyl)-5-amino-4-(N-succinocarboxamide)-imidazole <=> 1-(5'-Phosphoribosyl)-5-amino-4-imidazolecarboxamide. 1-(5'-Phosphoribosyl)-5-amino-4-(N-succinocarboxamide)-imidazole <=> Fumarate + 1-(5'-Phosphoribosyl)-5-amino-4-imidazolecarboxamide (R04559, EC 4.3.2.2). Catalysed by adenylosuccinate lyase: purB (LLW23_05105).
Step 10: 1-(5'-Phosphoribosyl)-5-amino-4-imidazolecarboxamide <=> 1-(5'-Phosphoribosyl)-5-formamido-4-imidazolecarboxamide. 10-Formyltetrahydrofolate + 1-(5'-Phosphoribosyl)-5-amino-4-imidazolecarboxamide <=> Tetrahydrofolate + 1-(5'-Phosphoribosyl)-5-formamido-4-imidazolecarboxamide (R04560, EC 2.1.2.3). Catalysed by phosphoribosylaminoimidazolecarboxamide formyltransferase / IMP cyclohydrolase: purH (LLW23_10025).
Step 11: 1-(5'-Phosphoribosyl)-5-formamido-4-imidazolecarboxamide <=> IMP. IMP + H2O <=> 1-(5'-Phosphoribosyl)-5-formamido-4-imidazolecarboxamide (R01127, EC 3.5.4.10). Catalysed by phosphoribosylaminoimidazolecarboxamide formyltransferase / IMP cyclohydrolase: purH.

Reaction sequence 7:
Step 1: 5-Phospho-alpha-D-ribose 1-diphosphate <=> 1-(5-Phospho-D-ribosyl)-ATP. 1-(5-Phospho-D-ribosyl)-ATP + Diphosphate <=> ATP + 5-Phospho-alpha-D-ribose 1-diphosphate (R01071, EC 2.4.2.17). Catalysed by ATP phosphoribosyltransferase: hisG (LLW23_07590).
Step 2: 1-(5-Phospho-D-ribosyl)-ATP <=> Phosphoribosyl-AMP. 1-(5-Phospho-D-ribosyl)-ATP + H2O <=> Phosphoribosyl-AMP + Diphosphate (R04035, EC 3.6.1.31). Catalysed by phosphoribosyl-ATP pyrophosphohydrolase: LLW23_01925.
Step 3: Phosphoribosyl-AMP <=> 5-(5-Phospho-D-ribosylaminoformimino)-1-(5-phosphoribosyl)-imidazole-4-carboxamide. Phosphoribosyl-AMP + H2O <=> 5-(5-Phospho-D-ribosylaminoformimino)-1-(5-phosphoribosyl)-imidazole-4-carboxamide (R04037, EC 3.5.4.19). Catalysed by phosphoribosyl-AMP cyclohydrolase: hisI (LLW23_14540).
Step 4: 5-(5-Phospho-D-ribosylaminoformimino)-1-(5-phosphoribosyl)-imidazole-4-carboxamide <=> N-(5'-Phospho-D-1'-ribulosylformimino)-5-amino-1-(5''-phospho-D-ribosyl)-4-imidazolecarboxamide (R04640, EC 5.3.1.16). Catalysed by phosphoribosylformimino-5-aminoimidazole carboxamide ribotide isomerase: hisA (LLW23_01910).

The pathway described above: Metabolic pathways - Sphingomonas radiodurans
KEGG pathway srad01100
Class: Pathway map
